947_or_mb1_mdr_rdr_dp_mb2_lib_bz_fix (JorgeAEP/JorgeEspejel_MasterThesis): Arginine and proline metabolism
Organism: an organism or community that the file does not name
44 reactions and 30 genes.
The model file names no subsystems; reactions are grouped by the subsystem or pathway that their identifiers have in BiGG, VMH, KEGG or MetaCyc, so a group may be only a fragment of its pathway.

1. Aminobutyraldehyde dehydrogenase (ABUTD), EC 1.2.1.-, 1.2.1.19, 1.2.1.3
   4-Aminobutanal + H2O + NAD+ -> 4-Aminobutanoate + 2 H+ + NADH  (cytosol)
   Genes: BCAAOG_00565 or BCAAOG_01403 or BCAAOG_03416

2. 4-aminobutyrate transaminase (ABTA), EC 2.6.1.19
   4-Aminobutanoate + 2-Oxoglutarate -> L-Glutamate + Succinic semialdehyde  (cytosol)
   Genes: BCAAOG_00687

3. N-acetylglutamate synthase (ACGS), EC 2.3.1.1
   Acetyl-CoA + L-Glutamate -> N-Acetyl-L-glutamate + CoA + H+  (cytosol)
   Genes: BCAAOG_00123

4. Acetylglutamate kinase (ACGK), EC 2.7.2.8
   N-Acetyl-L-glutamate + ATP -> N-Acetyl-L-glutamyl 5-phosphate + ADP  (cytosol)
   Genes: BCAAOG_02304

5. N-acetyl-g-glutamyl-phosphate reductase (AGPR), EC 1.2.1.38
   N-Acetyl-L-glutamate 5-semialdehyde + NADP+ + Phosphate <-> N-Acetyl-L-glutamyl 5-phosphate + H+ + NADPH  (cytosol)
   Genes: BCAAOG_03328

6. Acetylornithine transaminase (ACOTA), EC 2.6.1.11
   N2-Acetyl-L-ornithine + 2-Oxoglutarate <-> N-Acetyl-L-glutamate 5-semialdehyde + L-Glutamate  (cytosol)
   Genes: BCAAOG_00687

7. Glutamate 5-kinase (GLU5K), EC 2.7.2.11
   ATP + L-Glutamate -> ADP + L-Glutamate 5-phosphate  (cytosol)
   Genes: BCAAOG_00451

8. Glutamate-5-semialdehyde dehydrogenase (G5SD), EC 1.2.1.41
   L-Glutamate 5-phosphate + H+ + NADPH -> L-Glutamate 5-semialdehyde + NADP+ + Phosphate  (cytosol)
   Genes: BCAAOG_02279

9. L-glutamate 5-semialdehyde dehydratase (spontaneous) (G5SADs)
   L-Glutamate 5-semialdehyde -> 1-Pyrroline-5-carboxylate + H2O + H+  (cytosol)
   Genes: none (spontaneous)

10. 1-pyrroline-5-carboxylate dehydrogenase (P5CD), EC 1.2.1.88, 1.5.1.12
   1-Pyrroline-5-carboxylate + 2 H2O + NAD+ -> L-Glutamate + H+ + NADH  (cytosol)
   Genes: BCAAOG_00200

11. Ornithine transaminase (ORNTA), EC 2.6.1.13
   2-Oxoglutarate + Ornithine <-> L-Glutamate 5-semialdehyde + L-Glutamate  (cytosol)
   Genes: BCAAOG_00687

12. Pyrroline-5-carboxylate reductase (P5CR), EC 1.5.1.2
   1-Pyrroline-5-carboxylate + 2 H+ + NADPH -> NADP+ + L-Proline  (cytosol)
   Genes: BCAAOG_03065

13. Ornithine cyclodeaminase (ORNCD), EC 4.3.1.12
   Ornithine <-> Ammonium + L-Proline  (cytosol)
   Genes: BCAAOG_02008

14. Proline dehydrogenase (PROD2), EC 1.5.-.-, 1.5.99.8
   FAD + L-Proline -> 1-Pyrroline-5-carboxylate + FADH2 + H+  (cytosol)
   Genes: BCAAOG_00200

15. Pyrroline-5-carboxylate reductase(nadh) (P5CRx), EC 1.5.1.2, 1.5.99.8
   1-Pyrroline-5-carboxylate + 2 H+ + NADH -> NAD+ + L-Proline  (cytosol)
   Genes: BCAAOG_03065

16. Proline dehydrogenase (q8) (PROD3)
   L-Proline + Ubiquinone-8 -> 1-Pyrroline-5-carboxylate + H+ + Ubiquinol-8  (cytosol)
   Genes: BCAAOG_00200

17. PROR
   L-Proline <-> D-Proline  (cytosol)

18. Succinate-semialdehyde dehydrogenase (NAD) (SSALx), EC 1.2.1.16, 1.2.1.24
   H2O + NAD+ + Succinic semialdehyde -> 2 H+ + NADH + Succinate  (cytosol)
   Genes: BCAAOG_00852

19. Succinate-semialdehyde dehydrogenase (NADP) (SSALy), EC 1.2.1.16, 1.2.1.79
   H2O + NADP+ + Succinic semialdehyde -> 2 H+ + NADPH + Succinate  (cytosol)
   Genes: BCAAOG_00565 or BCAAOG_00852

20. Acetylornithine deacetylase (ACODA), EC 3.5.1.14, 3.5.1.16
   N2-Acetyl-L-ornithine + H2O -> Acetate + Ornithine  (cytosol)
   Genes: BCAAOG_00123

21. Ornithine carbamoyltransferase (OCBT), EC 2.1.3.3
   Carbamoyl phosphate + Ornithine <-> L-Citrulline + H+ + Phosphate  (cytosol)
   Genes: BCAAOG_00686

22. Argininosuccinate synthase (ARGSS), EC 6.3.4.5
   L-Aspartate + ATP + L-Citrulline -> AMP + N(omega)-(L-Arginino)succinate + H+ + Diphosphate  (cytosol)
   Genes: BCAAOG_02384

23. Argininosuccinate lyase (ARGSL), EC 4.3.2.1
   N(omega)-(L-Arginino)succinate <-> L-Arginine + Fumarate  (cytosol)
   Genes: BCAAOG_01594

24. Arginine racemase (ARGR)
   L-Arginine <-> D-Arginine  (cytosol)

25. L Arginine pyruvate transaminase (ARUH), EC 2.6.1.84
   L-Arginine + Pyruvate <-> 2-Oxoarginine + L-Alanine  (cytosol)

26. Arginine succinyltransferase (AST), EC 2.3.1.109
   L-Arginine + Succinyl-CoA -> CoA + H+ + N2-Succinyl-L-arginine  (cytosol)
   Genes: BCAAOG_00153

27. Succinylarginine dihydrolase (SADH), EC 3.5.3.23
   2 H2O + 2 H+ + N2-Succinyl-L-arginine -> CO2 + 2 Ammonium + N2-Succinyl-L-ornithine  (cytosol)
   Genes: BCAAOG_00154

28. Succinylornithine transaminase (SOTA), EC 2.6.1.81
   2-Oxoglutarate + N2-Succinyl-L-ornithine -> L-Glutamate + N2-Succinyl-L-glutamate 5-semialdehyde  (cytosol)
   Genes: BCAAOG_00687

29. Succinylglutamic semialdehyde dehydrogenase (SGSAD), EC 1.2.1.71
   H2O + NAD+ + N2-Succinyl-L-glutamate 5-semialdehyde -> 2 H+ + NADH + N2-Succinyl-L-glutamate  (cytosol)
   Genes: BCAAOG_02211

30. Succinylglutamate desuccinylase (SGDS), EC 3.5.1.96
   H2O + N2-Succinyl-L-glutamate -> L-Glutamate + Succinate  (cytosol)

31. Ornithine Decarboxylase (ORNDC), EC 4.1.1.17
   H+ + Ornithine -> CO2 + Putrescine  (cytosol)
   Genes: BCAAOG_00384

32. Putrescine acetyltransferase (PTRCAT1), EC 2.3.1.57
   Acetyl-CoA + Putrescine -> N Acetylputrescine + CoA + H+  (cytosol)
   Genes: BCAAOG_00757

33. N acetylputrescine oxygen oxireductase  deaminating (APRTO2), EC 1.4.3.4
   N Acetylputrescine + H2O + O2 -> Hydrogen peroxide + N4 Acetylaminobutanal + Ammonium  (cytosol)

34. N4 AcetylaminobutanalNAD oxidoreductase (NABTNO), EC 1.2.1.3
   H2O + N4 Acetylaminobutanal + NAD+ -> 4 Acetamidobutanoate + 2 H+ + NADH  (cytosol)
   Genes: BCAAOG_01403 or BCAAOG_03416

35. Spermidine synthase (SPMS), EC 2.5.1.16
   S-Adenosylmethioninamine + Putrescine -> 5-Methylthioadenosine + H+ + Spermidine  (cytosol)
   Genes: BCAAOG_01013

36. 5  methylthioadenosine phosphorylase (MTAP), EC 2.4.2.28
   5-Methylthioadenosine + Phosphate -> 5-Methylthio-5-deoxy-D-ribose 1-phosphate + Adenine  (cytosol)
   Genes: BCAAOG_02115

37. 5-methylthioribose-1-phosphate isomerase (MTRI), EC 5.3.1.23
   5-Methylthio-5-deoxy-D-ribose 1-phosphate <-> 5-Methylthio-5-deoxy-D-ribulose 1-phosphate  (cytosol)

38. Adenosylmethionine decarboxylase (ADMDC), EC 4.1.1.50
   S-Adenosyl-L-methionine + H+ -> S-Adenosylmethioninamine + CO2  (cytosol)
   Genes: BCAAOG_01011

39. Aminopeptidase (pro-gly) (AMPTASEPG)
   H2O + L-Prolinylglycine -> Glycine + L-Proline  (cytosol)
   Genes: BCAAOG_01884 or BCAAOG_02552 or BCAAOG_03487

40. Carbamoyl-phosphate synthase (glutamine-hydrolysing) (CBPS), EC 6.3.5.5
   2 ATP + L-Glutamine + H2O + Bicarbonate -> 2 ADP + Carbamoyl phosphate + L-Glutamate + 2 H+ + Phosphate  (cytosol)
   Genes: BCAAOG_03382 or BCAAOG_03384 or (BCAAOG_03382 and BCAAOG_03384)

41. L erythro 4 Hydroxyglutamate2 oxoglutarate aminotransferase (EHGLAT), EC 2.6.1.23
   2-Oxoglutarate + L erythro 4 Hydroxyglutamate -> 4 Hydroxy 2 oxoglutarate + L-Glutamate  (cytosol)
   Genes: BCAAOG_01766

42. L hydroxyproline reductase  NAD (HPROa), EC 1.5.1.12, 1.5.1.2
   L 1 Pyrroline 3 hydroxy 5 carboxylate + 2 H+ + NADH -> Trans 4 Hydroxy L proline + NAD+  (cytosol)
   Genes: BCAAOG_03065

43. L hydroxyproline reductase  NADP (HPROb), EC 1.5.1.12, 1.5.1.2
   L 1 Pyrroline 3 hydroxy 5 carboxylate + 2 H+ + NADPH <-> Trans 4 Hydroxy L proline + NADP+  (cytosol)
   Genes: BCAAOG_03065

44. Trans-4-Hydroxy-L-proline:NAD+ 5-oxidoreductase Arginine and proline metabolism EC:1.5.1.2 (HPROx), EC 1.5.1.12
   Trans 4 Hydroxy L proline + NAD+ <-> L 1 Pyrroline 3 hydroxy 5 carboxylate + 2 H+ + NADH  (cytosol)